Glutathione metabolism in an organism or community that the file does not name
Subsystem of SRR9220050.asm1 (Gibbons-Lab/2021_microbiome_course_data), a genome-scale metabolic model of an organism or community that the file does not name. It holds 3 reactions and 4 genes.
The model file names no subsystems; reactions are grouped by the subsystem or pathway that their identifiers have in BiGG, VMH, KEGG or MetaCyc, so a group may be only a fragment of its pathway.

reaction | equation | compartment | EC | gene rule | PMID
GTHPe: Glutathione peroxidase | 2 Reduced glutathione + Hydrogen peroxide => Oxidized glutathione + 2 H2O | extracellular space | 1.11.1.9 | k141_121_20 | -
GTHPi: Glutathione peridoxase | 2 Reduced glutathione + Hydrogen peroxide => Oxidized glutathione + 2 H2O | cytosol | 1.11.1.9 | k141_121_20 or k141_203_22 or k141_254_41 | -
GTHRDH_syn: Glutathione hydralase (periplasmic) | Reduced glutathione + H2O => Cys Gly + L-Glutamate | cytosol | 3.4.19.13 | k141_212_105 | -

Genes: k141_121_20, k141_203_22, k141_254_41, k141_212_105